O_786 (SysBioChalmers/EnzymeConstrained_humanModels): Fatty acid biosynthesis (unsaturated)
Organism: Homo sapiens
32 reactions and 11 genes.

1. HMR_2305, EC 2.3.1.199
   H+ + malonyl-CoA + oleoyl-CoA -> 3-oxo-11-cis-eicosenoyl-CoA + CO2 + CoA  (cytosol)
   Genes: ELOVL5 or ELOVL1 or ELOVL7 or ELOVL6 or ELOVL2
   Evidence: PMID 10970790

2. HMR_2307, EC 1.1.1.330
   3-oxo-11-cis-eicosenoyl-CoA + H+ + NADPH -> 3(S)-hydroxy-11-cis-eicosenoyl-CoA + NADP+  (cytosol)
   Genes: HSD17B12
   Evidence: PMID 10970790

3. HMR_2309, EC 4.2.1.134
   3(S)-hydroxy-11-cis-eicosenoyl-CoA -> H2O + trans,cis-2,11-eicosadienoyl-CoA  (cytosol)
   Genes: HACD3 or HIGD2A or HACD1 or HACD2
   Evidence: PMID 10970790

4. HMR_2311, EC 1.3.1.93
   H+ + NADPH + trans,cis-2,11-eicosadienoyl-CoA -> (11Z)-eicosenoyl-CoA + NADP+  (cytosol)
   Genes: TECR
   Evidence: PMID 10970790

5. HMR_2315, EC 2.3.1.199
   (11Z)-eicosenoyl-CoA + H+ + malonyl-CoA -> 3-oxo-13cis-docosenoyl-CoA + CO2 + CoA  (cytosol)
   Genes: ELOVL5 or ELOVL1 or ELOVL7 or ELOVL6 or ELOVL2
   Evidence: PMID 10970790

6. HMR_2317, EC 1.1.1.330
   3-oxo-13cis-docosenoyl-CoA + H+ + NADPH -> 3(S)-hydroxy-13-cis-docosenoyl-CoA + NADP+  (cytosol)
   Genes: HSD17B12
   Evidence: PMID 10970790

7. HMR_2319, EC 4.2.1.134
   3(S)-hydroxy-13-cis-docosenoyl-CoA -> H2O + trans,cis-2,13-docosadienoyl-CoA  (cytosol)
   Genes: HACD3 or HIGD2A or HACD1 or HACD2
   Evidence: PMID 10970790

8. HMR_2321, EC 1.3.1.93
   H+ + NADPH + trans,cis-2,13-docosadienoyl-CoA -> (13Z)-docosenoyl-CoA + NADP+  (cytosol)
   Genes: TECR
   Evidence: PMID 10970790

9. HMR_2324, EC 2.3.1.199
   (13Z)-docosenoyl-CoA + H+ + malonyl-CoA -> 3-oxo-cis-15-tetracosaenoyl-CoA + CO2 + CoA  (cytosol)
   Genes: ELOVL5 or ELOVL1 or ELOVL7 or ELOVL6 or ELOVL2
   Evidence: PMID 10970790

10. HMR_2326, EC 1.1.1.330
   3-oxo-cis-15-tetracosaenoyl-CoA + H+ + NADPH -> 3(S)-hydroxy-cis-15-tetracosaenoyl-CoA + NADP+  (cytosol)
   Genes: HSD17B12
   Evidence: PMID 10970790

11. HMR_2328, EC 4.2.1.134
   3(S)-hydroxy-cis-15-tetracosaenoyl-CoA -> H2O + trans,cis-2,15-tetracosadienoyl-CoA  (cytosol)
   Genes: HACD3 or HIGD2A or HACD1 or HACD2
   Evidence: PMID 10970790

12. HMR_2330, EC 1.3.1.93
   H+ + NADPH + trans,cis-2,15-tetracosadienoyl-CoA -> (15Z)-tetracosenoyl-CoA + NADP+  (cytosol)
   Genes: TECR
   Evidence: PMID 10970790

13. Very-Long-Chain 3-Oxoacyl Coenzyme A Synthase, EC 2.3.1.199
   (15Z)-tetracosenoyl-CoA + H+ + malonyl-CoA -> 3-oxo-hexacosenoyl-CoA + CO2 + CoA  (cytosol)
   Genes: ELOVL5 or ELOVL1 or ELOVL7 or ELOVL6 or ELOVL2
   Evidence: PMID 10970790

14. Very-Long-Chain 3-Oxoacyl Coenzyme A Reductase, EC 1.1.1.330
   3-oxo-hexacosenoyl-CoA + H+ + NADPH -> 3(S)-hydroxy-hexacosenoyl-CoA + NADP+  (cytosol)
   Genes: HSD17B12
   Evidence: PMID 10970790

15. Very-Long-Chain (3R)-3-Hydroxyacyl Coenzyme A Dehydratase, EC 4.2.1.134
   3(S)-hydroxy-hexacosenoyl-CoA -> H2O + trans,cis-2,17-hexacosadienoyl-CoA  (cytosol)
   Genes: HACD3 or HIGD2A or HACD1 or HACD2
   Evidence: PMID 10970790

16. Very-Long-Chain Enoyl Coenzyme A Reductase, EC 1.3.1.93
   H+ + NADPH + trans,cis-2,17-hexacosadienoyl-CoA -> hexacosenoyl-CoA + NADP+  (cytosol)
   Genes: TECR
   Evidence: PMID 10970790

17. Very-Long-Chain 3-Oxoacyl Coenzyme A Synthase, EC 2.3.1.199
   cis-vaccenoyl-CoA + H+ + malonyl-CoA -> 3-oxo-13-cis-eicosenoyl-CoA + CO2 + CoA  (cytosol)
   Genes: ELOVL5 or ELOVL1 or ELOVL7 or ELOVL6 or ELOVL2
   Evidence: PMID 10970790

18. Very-Long-Chain 3-Oxoacyl Coenzyme A Reductase, EC 1.1.1.330
   3-oxo-13-cis-eicosenoyl-CoA + H+ + NADPH -> 3(S)-hydroxy-13-cis-eicosenoyl-CoA + NADP+  (cytosol)
   Genes: HSD17B12
   Evidence: PMID 10970790

19. Very-Long-Chain (3R)-3-Hydroxyacyl Coenzyme A Dehydratase, EC 4.2.1.134
   3(S)-hydroxy-13-cis-eicosenoyl-CoA -> H2O + trans,cis-2,13-eicosadienoyl-CoA  (cytosol)
   Genes: HACD3 or HIGD2A or HACD1 or HACD2
   Evidence: PMID 10970790

20. Very-Long-Chain Enoyl Coenzyme A Reductase, EC 1.3.1.93
   H+ + NADPH + trans,cis-2,13-eicosadienoyl-CoA -> (13Z)-eicosenoyl-CoA + NADP+  (cytosol)
   Genes: TECR
   Evidence: PMID 10970790

21. Very-Long-Chain 3-Oxoacyl Coenzyme A Synthase, EC 2.3.1.199
   (7Z)-octadecenoyl-CoA + H+ + malonyl-CoA -> 3-oxo-9-cis-eicosenoyl-CoA + CO2 + CoA  (cytosol)
   Genes: ELOVL5 or ELOVL1 or ELOVL7 or ELOVL6 or ELOVL2
   Evidence: PMID 10970790

22. Very-Long-Chain 3-Oxoacyl Coenzyme A Reductase, EC 1.1.1.330
   3-oxo-9-cis-eicosenoyl-CoA + H+ + NADPH -> 3(S)-hydroxy-9-cis-eicosenoyl-CoA + NADP+  (cytosol)
   Genes: HSD17B12
   Evidence: PMID 10970790

23. Very-Long-Chain (3R)-3-Hydroxyacyl Coenzyme A Dehydratase, EC 4.2.1.134
   3(S)-hydroxy-9-cis-eicosenoyl-CoA -> H2O + trans,cis-2,9-eicosadienoyl-CoA  (cytosol)
   Genes: HACD3 or HIGD2A or HACD1 or HACD2
   Evidence: PMID 10970790

24. Very-Long-Chain Enoyl Coenzyme A Reductase, EC 1.3.1.93
   H+ + NADPH + trans,cis-2,9-eicosadienoyl-CoA -> 9-eicosenoyl-CoA + NADP+  (cytosol)
   Genes: TECR
   Evidence: PMID 10970790

25. Very-Long-Chain 3-Oxoacyl Coenzyme A Synthase, EC 2.3.1.199
   9-eicosenoyl-CoA + H+ + malonyl-CoA -> 3-oxo-11cis-docosenoyl-CoA + CO2 + CoA  (cytosol)
   Genes: ELOVL5 or ELOVL1 or ELOVL7 or ELOVL6 or ELOVL2
   Evidence: PMID 10970790

26. Very-Long-Chain 3-Oxoacyl Coenzyme A Reductase, EC 1.1.1.330
   3-oxo-11cis-docosenoyl-CoA + H+ + NADPH -> 3(S)-hydroxy-11-cis-docosenoyl-CoA + NADP+  (cytosol)
   Genes: HSD17B12
   Evidence: PMID 10970790

27. Very-Long-Chain (3R)-3-Hydroxyacyl Coenzyme A Dehydratase, EC 4.2.1.134
   3(S)-hydroxy-11-cis-docosenoyl-CoA -> H2O + trans,cis-2,11-docosadienoyl-CoA  (cytosol)
   Genes: HACD3 or HIGD2A or HACD1 or HACD2
   Evidence: PMID 10970790

28. Very-Long-Chain Enoyl Coenzyme A Reductase, EC 1.3.1.93
   H+ + NADPH + trans,cis-2,11-docosadienoyl-CoA -> (11Z)-docosenoyl-CoA + NADP+  (cytosol)
   Genes: TECR
   Evidence: PMID 10970790

29. Very-Long-Chain 3-Oxoacyl Coenzyme A Synthase, EC 2.3.1.199
   (6Z,9Z)-octadecadienoyl-CoA + H+ + malonyl-CoA -> 3-oxo-eicosadienoyl-CoA + CO2 + CoA  (cytosol)
   Genes: ELOVL5 or ELOVL1 or ELOVL7 or ELOVL6 or ELOVL2
   Evidence: PMID 10970790

30. Very-Long-Chain 3-Oxoacyl Coenzyme A Reductase, EC 1.1.1.330
   3-oxo-eicosadienoyl-CoA + H+ + NADPH -> 3(S)-hydroxy-3-oxo-eicosadienoyl-CoA + NADP+  (cytosol)
   Genes: HSD17B12
   Evidence: PMID 10970790

31. Very-Long-Chain (3R)-3-Hydroxyacyl Coenzyme A Dehydratase, EC 4.2.1.134
   3(S)-hydroxy-3-oxo-eicosadienoyl-CoA -> H2O + trans,cis-2,8,11-eicosatrienoyl-CoA  (cytosol)
   Genes: HACD3 or HIGD2A or HACD1 or HACD2
   Evidence: PMID 10970790

32. Very-Long-Chain Enoyl Coenzyme A Reductase, EC 1.3.1.93
   H+ + NADPH + trans,cis-2,8,11-eicosatrienoyl-CoA -> (8Z,11Z)-eicosadienoyl-CoA + NADP+  (cytosol)
   Genes: TECR
   Evidence: PMID 10970790